Vitamin B6 metabolism in Firmicutes bacterium CAG:65_45_313
Subsystem of 1897036.0 (lanl/friendlyNets), a genome-scale metabolic model of Firmicutes bacterium CAG:65_45_313. It holds 6 reactions and 5 genes.
The model file names no subsystems; reactions are grouped by the subsystem or pathway that their identifiers have in BiGG, VMH, KEGG or MetaCyc, so a group may be only a fragment of its pathway.

reaction | equation | compartment | EC | gene rule | PMID
rxn03446_c0: O-Phospho-4-hydroxy-L-threonine phospho-lyase (adding water) | 4-(Phosphonooxy)-threonine + H2O → 4-Hydroxy-L-threonine + Phosphate | cytosol | 4.2.3.1 | OLA56036.1 | -
rxn01396_c0: ATP:pyridoxine 5'-phosphotransferase | Pyridoxol + ATP → Pyridoxine phosphate + ADP + H+ | cytosol | 2.7.1.-, 2.7.1.35 | OLA54891.1 or OLA54588.1 | -
rxn01807_c0: ATP:pyridoxal 5'-phosphotransferase | PM + ATP → Pyridoxamine phosphate + ADP + H+ | cytosol | 2.7.1.35 | OLA54891.1 or OLA54588.1 | -
rxn03445_c0: O-Phospho-4-hydroxy-L-threonine:2-oxoglutarate aminotransferase | 2-Oxoglutarate + 4-(Phosphonooxy)-threonine ⇌ 2-Oxo-3-hydroxy-4-phosphobutanoate + L-Glutamate | cytosol | 2.6.1.52 | OLA54783.1 | -
rxn00123_c0: pyridoxal-5'-phosphate phosphohydrolase | Pyridoxal phosphate + H2O → Pyridoxal + Phosphate | cytosol | 3.1.3.74 | OLA48930.1 | -
rxn00124_c0: ATP:pyridoxal 5'-phosphotransferase | ATP + Pyridoxal → ADP + Pyridoxal phosphate + H+ | cytosol | 2.7.1.35 | OLA54891.1 or OLA54588.1 | -